Glycerophospholipid metabolism in Staphylococcus sciuri subsp. sciuri Z8 (part 1 of 2)
Subsystem of AGORA 1.03 Staphylococcus sciuri subsp. sciuri Z8, a genome-scale metabolic model of Staphylococcus sciuri subsp. sciuri Z8. It holds 161 reactions and 29 genes.

- 14-methyl-hexa-decanoyl-ACP + CoA ⇌ acyl carrier protein + fa12coa,Anteiso-C17:0 CoA Anteisoheptadecanoyl-CoA in the cytosol. 14-methyl-hexa-decanoyl-ACP[acyl-carrier-protein] transferase, encoded by g.244081.CDS.1229.
- 2-methylbutanoyl-CoA(4-) + acyl carrier protein ⇌ 2-methylbutanoyl-ACP,2-methylbutyryl-ACP + CoA in the cytosol. 2-methylbutanoyl-CoA[acyl-carrier-protein] transferase, encoded by g.244081.CDS.1229.
- 12-methyl-tetra-decanoyl-ACP + CoA ⇌ acyl carrier protein + fa4coa,Anteiso-C15:0 CoA Anteisopentadecanoyl-CoA in the cytosol. 12-methyl-tetra-decanoyl-ACP[acyl-carrier-protein] transferase, encoded by g.244081.CDS.1229.
- acyl carrier protein + isobutyryl-CoA(4-) ⇌ 2-methylpropionyl-ACP,isobutyryl-ACP + CoA in the cytosol. 2-methylpropionyl-CoA[acyl-carrier-protein] transferase, encoded by g.244081.CDS.1229.
- 14-methyl-pentadecanoyl-ACP + CoA ⇌ acyl carrier protein + fa6coa,Iso-C16:0 CoA Isohexadecanoyl-CoA in the cytosol. 14-methyl-pentadecanoyl-ACP[acyl-carrier-protein] transferase, encoded by g.244081.CDS.1229.
- 15-methyl-hexa-decanoyl-ACP + CoA ⇌ acyl carrier protein + fa11coa, Iso-C17:0 CoA Isoheptadecanoyl-CoA in the cytosol. 15-methyl-hexa-decanoyl-ACP[acyl-carrier-protein] transferase, encoded by g.244081.CDS.1229.
- 13-methyl-tetra-decanoyl-ACP + CoA ⇌ acyl carrier protein + fa3coa,Iso-C15:0 CoA Isopentadecanoyl-CoA in the cytosol. 13-methyl-tetra-decanoyl-ACP[acyl-carrier-protein] transferase, encoded by g.244081.CDS.1229.
- 12-methyl-tridecanoyl-ACP + CoA ⇌ acyl carrier protein + fa1coa,Iso-C14:0 CoA Isotetradecanoyl-CoA in the cytosol. 12-methyl-tridecanoyl-ACP[acyl-carrier-protein] transferase, encoded by g.244081.CDS.1229.
- acyl carrier protein + Isovaleryl-CoA ⇌ 3-methylbutanoyl-ACP,isovaleryl-ACP + CoA in the cytosol. 3-methylbutanoyl-CoA[acyl-carrier-protein] transferase, encoded by g.244081.CDS.1229.
- CoA + Palmitoyl-ACP (n-C16:0ACP) ⇌ acyl carrier protein + Palmitoyl-CoA (n-C16:0CoA) in the cytosol. hexadecanoyl-ACP[acyl-carrier-protein] transferase, encoded by g.244081.CDS.1229.
- CoA + Octadecanoyl-ACP (n-C18:0ACP) ⇌ acyl carrier protein + Stearoyl-CoA (n-C18:0CoA) in the cytosol. stearyl-ACP[acyl-carrier-protein] transferase, encoded by g.244081.CDS.1229.
- CoA + Myristoyl-ACP (n-C14:0ACP) ⇌ acyl carrier protein + Tetradecanoyl-CoA (n-C14:0CoA) in the cytosol. tetradecanoyl-ACP[acyl-carrier-protein] transferase, encoded by g.244081.CDS.1229.
- 1-tetradecanoyl-sn-glycerol 3-phosphate + Tetradecanoyl-CoA (n-C14:0CoA) → CoA + 1,2-ditetradecanoyl-sn-glycerol 3-phosphate in the cytosol. myristoyl-1-acylglycerol-3-phosphate O-acyltransferase, encoded by g.244081.CDS.1661 or g.244081.CDS.802 or g.244081.CDS.1834.
- CTP + H+ + 1,2-ditetradecanoyl-sn-glycerol 3-phosphate → CDP-1,2-ditetradecanoylglycerol + Diphosphate in the cytosol. CDP-diacylglycerol synthetase (n-C14:0) (EC 2.7.7.41), encoded by g.244081.CDS.1780 or g.244081.CDS.335.
- CDP-1,2-ditetradecanoylglycerol + Glycerol 3-phosphate → CMP + H+ + Phosphatidylglycerophosphate (ditetradecanoyl, n-C14:0) in the cytosol. Phosphatidylglycerol synthase (n-C14:0), encoded by g.244081.CDS.439 or g.244081.CDS.1623.
- 1-octadecanoyl-sn-glycerol 3-phosphate + Stearoyl-CoA (n-C18:0CoA) → CoA + 1,2-dioctadecanoyl-sn-glycerol 3-phosphate in the cytosol. stearoyl-1-acylglycerol-3-phosphate O-acyltransferase, encoded by g.244081.CDS.1661 or g.244081.CDS.1834 or g.244081.CDS.802.
- CTP + H+ + 1,2-dioctadecanoyl-sn-glycerol 3-phosphate → CDP-1,2-dioctadecanoylglycerol + Diphosphate in the cytosol. CDP-diacylglycerol synthetase (n-C18:0) (EC 2.7.7.41), encoded by g.244081.CDS.1780 or g.244081.CDS.335.
- CDP-1,2-dioctadecanoylglycerol + Glycerol 3-phosphate → CMP + H+ + Phosphatidylglycerophosphate (dioctadecanoyl, n-C18:0) in the cytosol. Phosphatidylglycerol synthase (n-C18:0) (EC 2.7.8.5), encoded by g.244081.CDS.1623 or g.244081.CDS.439.
- H2O + Phosphatidylglycerophosphate (dioctadecanoyl, n-C18:0) → Phosphatidylglycerol (dioctadecanoyl, n-C18:0) + phosphate in the cytosol. phosphatidylglycerol phosphate phosphatase (n-C18:0) (EC 3.1.3.27), encoded by unknown gene.
- 2 Phosphatidylglycerol (dioctadecanoyl, n-C18:0) ⇌ cardiolipin (tetraoctadecanoyl, n-C18:0) + Glycerol in the cytosol. stearoyl-cardiolipin synthase, encoded by g.244081.CDS.598.
- 2 Phosphatidylglycerol (ditetradecanoyl, n-C14:0) ⇌ cardiolipin (tetratetradecanoyl, n-C14:0) + Glycerol in the cytosol. myristoyl-cardiolipin synthase, encoded by g.244081.CDS.598.
- 2 Phosphatidylglycerol (dihexadecanoyl, n-C16:0) ⇌ cardiolipin (tetrahexadecanoyl, n-C16:0) + Glycerol in the cytosol. palmitoyl-cardiolipin synthase, encoded by g.244081.CDS.598.
- 2 Phosphatidylglycerol (12-methyl-tetradecanoyl, anteiso-C15) ⇌ cardiolipin (12-methyl-tetradecanoyl, anteiso-C15) + Glycerol in the cytosol. anteisopentadecanoyl-cardiolipin synthase, encoded by g.244081.CDS.598.
- 2 Phosphatidylglycerol (14-methyl-hexadecanoyl, anteiso-C17) ⇌ cardiolipin (14-methyl-hexadecanoyl, anteiso-C17) + Glycerol in the cytosol. anteisoheptadecanoyl-cardiolipin synthase, encoded by g.244081.CDS.598.
- 2 Phosphatidylglycerol (12-methyltridecanoyl, iso-C14) ⇌ cardiolipin (12-methyl-tridecanoyl, iso-C14) + Glycerol in the cytosol. isotetradecanoyl-cardiolipin synthase, encoded by g.244081.CDS.598.
- 2 Phosphatidylglycerol (13-methyltetradecanoyl, iso-C15) ⇌ cardiolipin (13-methyl-tetradecanoyl, iso-C15) + Glycerol in the cytosol. isopentadecanoyl-cardiolipin synthase, encoded by g.244081.CDS.598.
- 2 Phosphatidylglycerol (14-methylpentadecanoyl, iso-C16) ⇌ cardiolipin (14-methyl-pentadecanoyl, iso-C16) + Glycerol in the cytosol. isohexadecanoyl-cardiolipin synthase, encoded by g.244081.CDS.598.
- 2 Phosphatidylglycerol (15-methyl-hexadecanoyl, iso-C17) ⇌ cardiolipin (15-methyl-hexadecanoyl, iso-C17) + Glycerol in the cytosol. isoheptadecanoyl-cardiolipin synthase, encoded by g.244081.CDS.598.
- ATP + Glycerol → ADP + Glycerol 3-phosphate + H+ in the cytosol. Glycerol Kinase (EC 2.7.1.30), encoded by g.244081.CDS.1089.
- Dodecanoyl-ACP (n-C12:0ACP) + Glycerol 3-phosphate → 1-acyl-sn-glycerol 3-phosphate(2-) + acyl carrier protein in the cytosol. glycerol-3-phosphate acyltransferase (C12:0) (EC 2.3.1.15), encoded by (g.244081.CDS.1152 or g.244081.CDS.1191) and g.244081.CDS.1309.
- 1-acyl-sn-glycerol 3-phosphate(2-) + Dodecanoyl-ACP (n-C12:0ACP) → acyl carrier protein + 1,2-didodecanoyl-sn-glycerol 3-phosphate in the cytosol. 1-tetradecanoyl-sn-glycerol 3-phosphate O-acyltransferase (n-C12:0) (EC 2.3.1.51), encoded by g.244081.CDS.1661 or g.244081.CDS.1834 or g.244081.CDS.802.
- CTP + H+ + 1,2-didodecanoyl-sn-glycerol 3-phosphate → CDP-1,2-didodecanoylglycerol + Diphosphate in the cytosol. CDP-diacylglycerol synthetase (n-C12:0) (EC 2.7.7.41), encoded by g.244081.CDS.335 or g.244081.CDS.1780.
- CDP-1,2-didodecanoylglycerol + Glycerol 3-phosphate → CMP + H+ + Phosphatidylglycerophosphate (didodecanoyl, n-C12:0) in the cytosol. Phosphatidylglycerol synthase (n-C12:0) (EC 2.7.8.5), encoded by g.244081.CDS.1623 or g.244081.CDS.439.
- 1-acyl-sn-glycerol 3-phosphate(2-) + H2O → laurate + Glycerol 3-phosphate + H+ in the cytosol. Lysophospholipase L1 (2-acylglycerophosphotidate, n-C12:0), encoded by g.244081.CDS.1455 or g.244081.CDS.1074.
- Glycerol 3-phosphate + Myristoyl-ACP (n-C14:0ACP) → 1-tetradecanoyl-sn-glycerol 3-phosphate + acyl carrier protein in the cytosol. glycerol-3-phosphate acyltransferase (C14:0) (EC 2.3.1.15), encoded by g.244081.CDS.1309 and (g.244081.CDS.1152 or g.244081.CDS.1191).
- 1-tetradecanoyl-sn-glycerol 3-phosphate + Myristoyl-ACP (n-C14:0ACP) → acyl carrier protein + 1,2-ditetradecanoyl-sn-glycerol 3-phosphate in the cytosol. 1-tetradecanoyl-sn-glycerol 3-phosphate O-acyltransferase (n-C14:0) (EC 2.3.1.51), encoded by g.244081.CDS.1661 or g.244081.CDS.1834 or g.244081.CDS.802.
- 1-tetradecanoyl-sn-glycerol 3-phosphate + H2O → Glycerol 3-phosphate + H+ + tetradecanoate (n-C14:0) in the cytosol. Lysophospholipase L1 (2-acylglycerophosphotidate, n-C14:0), encoded by g.244081.CDS.1455 or g.244081.CDS.1074.
- Glycerol 3-phosphate + cis-tetradec-7-enoyl-[acyl-carrier protein] (n-C14:1) → 1-tetradec-7-enoyl-sn-glycerol 3-phosphate + acyl carrier protein in the cytosol. glycerol-3-phosphate acyltransferase (C14:1) (EC 2.3.1.15), encoded by g.244081.CDS.1309 and (g.244081.CDS.1152 or g.244081.CDS.1191).
- 1-tetradec-7-enoyl-sn-glycerol 3-phosphate + cis-tetradec-7-enoyl-[acyl-carrier protein] (n-C14:1) → acyl carrier protein + 1,2-ditetradec-7-enoyl-sn-glycerol 3-phosphate in the cytosol. 1-tetradec-7-enoyl-sn-glycerol 3-phosphate O-acyltransferase (n-C14:1) (EC 2.3.1.51), encoded by g.244081.CDS.1661 or g.244081.CDS.1834 or g.244081.CDS.802.
- CTP + H+ + 1,2-ditetradec-7-enoyl-sn-glycerol 3-phosphate → CDP-1,2-ditetradec-7-enoylglycerol + Diphosphate in the cytosol. CDP-diacylglycerol synthetase (n-C14:1) (EC 2.7.7.41), encoded by g.244081.CDS.335 or g.244081.CDS.1780.
- CDP-1,2-ditetradec-7-enoylglycerol + Glycerol 3-phosphate → CMP + H+ + Phosphatidylglycerophosphate (ditetradec-7-enoyl, n-C14:1) in the cytosol. Phosphatidylglycerol synthase (n-C14:1), encoded by g.244081.CDS.439 or g.244081.CDS.1623.
- 1-tetradec-7-enoyl-sn-glycerol 3-phosphate + H2O → Glycerol 3-phosphate + H+ + tetradecenoate (n-C14:1) in the cytosol. Lysophospholipase L1 (2-acylglycerophosphotidate, n-C14:1), encoded by g.244081.CDS.1455 or g.244081.CDS.1074.
- Glycerol 3-phosphate + Palmitoyl-ACP (n-C16:0ACP) → 1-hexadecanoyl-sn-glycerol 3-phosphate + acyl carrier protein in the cytosol. glycerol-3-phosphate acyltransferase (C16:0) (EC 2.3.1.15), encoded by g.244081.CDS.1309 and (g.244081.CDS.1152 or g.244081.CDS.1191).
- 1-hexadecanoyl-sn-glycerol 3-phosphate + Palmitoyl-CoA (n-C16:0CoA) → CoA + 1,2-dihexadecanoyl-sn-glycerol 3-phosphate in the cytosol. palmitoyl-1-acylglycerol-3-phosphate O-acyltransferase, encoded by g.244081.CDS.1661 or g.244081.CDS.802 or g.244081.CDS.1834.
- CTP + H+ + 1,2-dihexadecanoyl-sn-glycerol 3-phosphate → CDP-1,2-dihexadecanoylglycerol + Diphosphate in the cytosol. CDP-diacylglycerol synthetase (n-C16:0) (EC 2.7.7.41), encoded by g.244081.CDS.1780 or g.244081.CDS.335.
- CDP-1,2-dihexadecanoylglycerol + Glycerol 3-phosphate → CMP + H+ + Phosphatidylglycerophosphate (dihexadecanoyl, n-C16:0) in the cytosol. Phosphatidylglycerol synthase (n-C16:0) (EC 2.7.8.5), encoded by g.244081.CDS.439 or g.244081.CDS.1623.
- 1-hexadecanoyl-sn-glycerol 3-phosphate + Palmitoyl-ACP (n-C16:0ACP) → acyl carrier protein + 1,2-dihexadecanoyl-sn-glycerol 3-phosphate in the cytosol. 1-hexadecanoyl-sn-glycerol 3-phosphate O-acyltransferase (n-C16:0) (EC 2.3.1.51), encoded by g.244081.CDS.802 or g.244081.CDS.1834 or g.244081.CDS.1661.
- 1-hexadecanoyl-sn-glycerol 3-phosphate + H2O → Glycerol 3-phosphate + H+ + Hexadecanoate (n-C16:0) in the cytosol. Lysophospholipase L1 (2-acylglycerophosphotidate, n-C16:0), encoded by g.244081.CDS.1074 or g.244081.CDS.1455.
- Glycerol 3-phosphate + cis-hexadec-9-enoyl-[acyl-carrier protein] (n-C16:1) → 1-hexadec-9-enoyl-sn-glycerol 3-phosphate + acyl carrier protein in the cytosol. glycerol-3-phosphate acyltransferase (C16:1) (EC 2.3.1.15), encoded by g.244081.CDS.1309 and (g.244081.CDS.1152 or g.244081.CDS.1191).
- 1-hexadec-9-enoyl-sn-glycerol 3-phosphate + cis-hexadec-9-enoyl-[acyl-carrier protein] (n-C16:1) → acyl carrier protein + 1,2-dihexadec-9-enoyl-sn-glycerol 3-phosphate in the cytosol. 1-hexadec-7-enoyl-sn-glycerol 3-phosphate O-acyltransferase (n-C16:1) (EC 2.3.1.51), encoded by g.244081.CDS.1834 or g.244081.CDS.802 or g.244081.CDS.1661.
- CTP + H+ + 1,2-dihexadec-9-enoyl-sn-glycerol 3-phosphate → CDP-1,2-dihexadec-9-enoylglycerol + Diphosphate in the cytosol. CDP-diacylglycerol synthetase (n-C16:1) (EC 2.7.7.41), encoded by g.244081.CDS.335 or g.244081.CDS.1780.
- CDP-1,2-dihexadec-9-enoylglycerol + Glycerol 3-phosphate → CMP + H+ + Phosphatidylglycerophosphate (dihexadec-9-enoyl, n-C16:1) in the cytosol. Phosphatidylglycerol synthase (n-C16:1) (EC 2.7.8.5), encoded by g.244081.CDS.1623 or g.244081.CDS.439.
- 1-hexadec-9-enoyl-sn-glycerol 3-phosphate + H2O → Glycerol 3-phosphate + H+ + Hexadecenoate (n-C16:1) in the cytosol. Lysophospholipase L1 (2-acylglycerophosphotidate, n-C16:1), encoded by g.244081.CDS.1455 or g.244081.CDS.1074.
- Glycerol 3-phosphate + Octadecanoyl-ACP (n-C18:0ACP) → 1-octadecanoyl-sn-glycerol 3-phosphate + acyl carrier protein in the cytosol. glycerol-3-phosphate acyltransferase (C18:0) (EC 2.3.1.15), encoded by (g.244081.CDS.1191 or g.244081.CDS.1152) and g.244081.CDS.1309.
- 1-octadecanoyl-sn-glycerol 3-phosphate + Octadecanoyl-ACP (n-C18:0ACP) → acyl carrier protein + 1,2-dioctadecanoyl-sn-glycerol 3-phosphate in the cytosol. 1-octadecanoyl-sn-glycerol 3-phosphate O-acyltransferase (n-C18:0) (EC 2.3.1.51), encoded by g.244081.CDS.1661 or g.244081.CDS.1834 or g.244081.CDS.802.
- 1-octadecanoyl-sn-glycerol 3-phosphate + H2O → Glycerol 3-phosphate + H+ + octadecanoate (n-C18:0) in the cytosol. Lysophospholipase L1 (2-acylglycerophosphotidate, n-C18:0), encoded by g.244081.CDS.1074 or g.244081.CDS.1455.
- Glycerol 3-phosphate + cis-octadec-11-enoyl-[acyl-carrier protein] (n-C18:1) → 1-octadec-11-enoyl-sn-glycerol 3-phosphate + acyl carrier protein in the cytosol. glycerol-3-phosphate acyltransferase (C18:1) (EC 2.3.1.15), encoded by g.244081.CDS.1309 and (g.244081.CDS.1191 or g.244081.CDS.1152).
- 1-octadec-11-enoyl-sn-glycerol 3-phosphate + cis-octadec-11-enoyl-[acyl-carrier protein] (n-C18:1) → acyl carrier protein + 1,2-dioctadec-11-enoyl-sn-glycerol 3-phosphate in the cytosol. 1-octadec-7-enoyl-sn-glycerol 3-phosphate O-acyltransferase (n-C18:1) (EC 2.3.1.51), encoded by g.244081.CDS.1834 or g.244081.CDS.802 or g.244081.CDS.1661.
- CTP + H+ + 1,2-dioctadec-11-enoyl-sn-glycerol 3-phosphate → CDP-1,2-dioctadec-11-enoylglycerol + Diphosphate in the cytosol. CDP-diacylglycerol synthetase (n-C18:1) (EC 2.7.7.41), encoded by g.244081.CDS.1780 or g.244081.CDS.335.
- CDP-1,2-dioctadec-11-enoylglycerol + Glycerol 3-phosphate → CMP + H+ + Phosphatidylglycerophosphate (dioctadec-11-enoyl, n-C18:1) in the cytosol. Phosphatidylglycerol synthase (n-C18:1) (EC 2.7.8.5), encoded by g.244081.CDS.1623 or g.244081.CDS.439.
- 1-octadec-11-enoyl-sn-glycerol 3-phosphate + H2O → Glycerol 3-phosphate + H+ + octadecenoate (n-C18:1) in the cytosol. Lysophospholipase L1 (2-acylglycerophosphotidate, n-C18:1), encoded by g.244081.CDS.1074 or g.244081.CDS.1455.
- fa4coa,Anteiso-C15:0 CoA Anteisopentadecanoyl-CoA + Glycerol 3-phosphate + H+ → 1-anteisopentadecanoyl-sn-glycerol 3-phosphate (12-methyl-tetradecanoyl, anteiso-C15) + CoA in the cytosol. anteisopentadecanoyl-glycerol-3-phosphate O-acyltransferase, encoded by g.244081.CDS.1309 and (g.244081.CDS.1191 or g.244081.CDS.1152).
- 1-anteisopentadecanoyl-sn-glycerol 3-phosphate (12-methyl-tetradecanoyl, anteiso-C15) + fa4coa,Anteiso-C15:0 CoA Anteisopentadecanoyl-CoA → CoA + H+ + 1,2-dianteisopentadecanoyl-sn-glycerol 3-phosphate (12-methyl-tetradecanoyl, anteiso-C15) in the cytosol. anteisopentadecanoyl-1-acylglycerol-3-phosphate O-acyltransferase, encoded by g.244081.CDS.1661 or g.244081.CDS.802 or g.244081.CDS.1834.
- CTP + H+ + 1,2-dianteisopentadecanoyl-sn-glycerol 3-phosphate (12-methyl-tetradecanoyl, anteiso-C15) → CDP-1,2-dianteisopentadecanoylglycerol (12-methyl-tetradecanoyl, anteiso-C15) + Diphosphate in the cytosol. anteisopentadecanoyl-phosphatidate cytidylyltransferase, encoded by g.244081.CDS.1780 or g.244081.CDS.335.
- CDP-1,2-dianteisopentadecanoylglycerol (12-methyl-tetradecanoyl, anteiso-C15) + Glycerol 3-phosphate → CMP + H+ + Phosphatidylglycerophosphate (12-methyl-tetradecanoyl, anteiso-C15) in the cytosol. anteisopentadecanoyl-CDPdiacylglycerolsn-glycerol-3-phosphate 3-phosphatidyltransferase, encoded by g.244081.CDS.439 or g.244081.CDS.1623.
- fa12coa,Anteiso-C17:0 CoA Anteisoheptadecanoyl-CoA + Glycerol 3-phosphate → 1-anteisoheptadecanoyl-sn-glycerol 3-phosphate (14-methyl-hexadecanoyl, anteiso-C17) + CoA in the cytosol. anteisoheptadecanoyl-glycerol-3-phosphate O-acyltransferase, encoded by (g.244081.CDS.1152 or g.244081.CDS.1191) and g.244081.CDS.1309.
- 1-anteisoheptadecanoyl-sn-glycerol 3-phosphate (14-methyl-hexadecanoyl, anteiso-C17) + fa12coa,Anteiso-C17:0 CoA Anteisoheptadecanoyl-CoA → CoA + 1,2-dianteisoheptadecanoyl-sn-glycerol 3-phosphate (14-methyl-hexadecanoyl, anteiso-C17) in the cytosol. anteisoheptadecanoyl-1-acylglycerol-3-phosphate O-acyltransferase, encoded by g.244081.CDS.1661 or g.244081.CDS.802 or g.244081.CDS.1834.
- CTP + H+ + 1,2-dianteisoheptadecanoyl-sn-glycerol 3-phosphate (14-methyl-hexadecanoyl, anteiso-C17) → CDP-1,2-dianteisoheptadecanoylglycerol (14-methyl-hexadecanoyl, anteiso-C17) + Diphosphate in the cytosol. anteisoheptadecanoyl-phosphatidate cytidylyltransferase, encoded by g.244081.CDS.335 or g.244081.CDS.1780.
- CDP-1,2-dianteisoheptadecanoylglycerol (14-methyl-hexadecanoyl, anteiso-C17) + Glycerol 3-phosphate → CMP + H+ + Phosphatidylglycerophosphate (14-methyl-hexadecanoyl, anteiso-C17) in the cytosol. anteisoheptadecanoyl-CDPdiacylglycerolsn-glycerol-3-phosphate 3-phosphatidyltransferase, encoded by g.244081.CDS.1623 or g.244081.CDS.439.
- H2O + Phosphatidylglycerophosphate (14-methyl-hexadecanoyl, anteiso-C17) → Phosphatidylglycerol (14-methyl-hexadecanoyl, anteiso-C17) + phosphate in the cytosol. anteisoheptadecanoyl-Phosphatidylglycerophosphate phosphohydrolase, encoded by unknown gene.
- CDP-1,2-dianteisoheptadecanoylglycerol (14-methyl-hexadecanoyl, anteiso-C17) + L-serine → CMP + H+ + Phosphatidylserine (14-methyl-hexadecanoyl, anteiso-C17) in the cytosol. anteisoheptadecanoyl-CDPdiacylglycerol-serine O-phosphatidyltransferase, encoded by unknown gene.
- H+ + Phosphatidylserine (14-methyl-hexadecanoyl, anteiso-C17) → CO2 + Phosphatidylethanolamine (14-methyl-hexadecanoyl, anteiso-C17) in the cytosol. anteisoheptadecanoyl-phosphatidylserine decarboxylase, encoded by unknown gene.
- H2O + 1,2-dianteisoheptadecanoyl-sn-glycerol 3-phosphate (14-methyl-hexadecanoyl, anteiso-C17) → 1,2-Dianteisoheptadecanoyl-sn-glycerol + phosphate in the cytosol. anteisoheptadecanoyl-phosphatidic acid phosphatase, no gene assigned.
- 1,2-Dianteisoheptadecanoyl-sn-glycerol + UDPglucose ⇌ H+ + Monoglucosyl-1,2 dianteisoheptadecanoylglycerol + UDP in the cytosol. anteisoheptadecanoyl-UDP-glucosyltransferase (monoglucosyl), encoded by g.244081.CDS.1694.
- Monoglucosyl-1,2 dianteisoheptadecanoylglycerol + UDPglucose ⇌ Diglucosyl-1,2 dianteisoheptadecanoylglycerol + H+ + UDP in the cytosol. anteisoheptadecanoyl-UDP-glucosyltransferase (diglucosyl), encoded by g.244081.CDS.1694.
- 1,2-Dianteisoheptadecanoyl-sn-glycerol + ATP → ADP + H+ + 1,2-dianteisoheptadecanoyl-sn-glycerol 3-phosphate (14-methyl-hexadecanoyl, anteiso-C17) in the cytosol. anteisoheptadecanoyl-Diacylglycerol kinase, encoded by g.244081.CDS.403.
- Glycerol 3-phosphate + H+ + fa1coa,Iso-C14:0 CoA Isotetradecanoyl-CoA → 1-isotetradecanoyl-sn-glycerol 3-phosphate (12-methyl-tridecanoyl, iso-C14) + CoA in the cytosol. isotetradecanoyl-glycerol-3-phosphate O-acyltransferase, encoded by (g.244081.CDS.1152 or g.244081.CDS.1191) and g.244081.CDS.1309.
- 1-isotetradecanoyl-sn-glycerol 3-phosphate (12-methyl-tridecanoyl, iso-C14) + fa1coa,Iso-C14:0 CoA Isotetradecanoyl-CoA → CoA + H+ + 1,2-diisotetradecanoyl-sn-glycerol 3-phosphate (12-methyl-tridecanoyl, iso-C14) in the cytosol. isotetradecanoyl-1-acylglycerol-3-phosphate O-acyltransferase, encoded by g.244081.CDS.1661 or g.244081.CDS.802 or g.244081.CDS.1834.
- CTP + H+ + 1,2-diisotetradecanoyl-sn-glycerol 3-phosphate (12-methyl-tridecanoyl, iso-C14) → CDP-1,2-diisotetradecanoylglycerol (12-methyl-tridecanoyl, iso-C14) + Diphosphate in the cytosol. isotetradecanoyl-phosphatidate cytidylyltransferase, encoded by g.244081.CDS.335 or g.244081.CDS.1780.
- CDP-1,2-diisotetradecanoylglycerol (12-methyl-tridecanoyl, iso-C14) + Glycerol 3-phosphate → CMP + H+ + Phosphatidylglycerophosphate (12-methyltridecanoyl, iso-C14) in the cytosol. isotetradecanoyl-CDPdiacylglycerolsn-glycerol-3-phosphate 3-phosphatidyltransferase, encoded by g.244081.CDS.1623 or g.244081.CDS.439.